Nitrogen metabolism in Gardnerella vaginalis
Subsystem of 2702.191 (emmamglass/PATHGENN), a genome-scale metabolic model of Gardnerella vaginalis. It holds 3 reactions and 5 genes.
The model file names no subsystems; reactions are grouped by the subsystem or pathway that their identifiers have in BiGG, VMH, KEGG or MetaCyc, so a group may be only a fragment of its pathway.
The model names genes by KEGG entries, such as gvg:HMPREF0421_20757. These are probably homologs, not this organism's own genes.

- Carbamate + ATP <-> ADP + Carbamoylphosphate in the cytosol. ATP:carbamate phosphotransferase (EC 2.7.2.2), encoded by gvg:HMPREF0421_20757 or gvh:HMPREF9231_0806 or haxi:HAALTHF_04080n.
- Nitrite + 3 NADH + 4 H+ -> NH4OH + H2O + 3 NAD in the cytosol. ammonium-hydroxide:NADP+ oxidoreductase (EC 1.7.1.4), encoded by mah:MEALZ_2286.
- N2 + 16 H2O + 16 ATP + 8 Reducedferredoxin <-> H2 + 16 ADP + 16 Phosphate + 2 NH3 + 6 H+ + 8 Oxidizedferredoxin in the cytosol. reduced ferredoxin:dinitrogen oxidoreductase (ATP-hydrolysing) (EC 1.18.6.1), encoded by cyp:PCC8801_1785.